AGORA 1.03 Prevotella timonensis CRIS 5C-B1: Galactose metabolism
Organism: Prevotella timonensis CRIS 5C-B1
6 reactions and 7 genes.

reaction | equation | compartment | EC | gene rule | PMID
DDPGALA: 2-dehydro-3-deoxy-6-phosphogalactonate aldolase | 2-Dehydro-3-deoxy-D-galactonate 6-phosphate <=> Glyceraldehyde 3-phosphate + pyruvate | cytosol | 4.1.2.21, 4.1.2.55 | g.2933.peg.231 | -
LACZ: b-galactosidase | Water + Lactose => D-Galactose + D-glucose | cytosol | 3.2.1.108, 3.2.1.23 | ((g.2933.peg.610 or g.2933.peg.1358 or g.2933.peg.1570 or g.2933.peg.312)) or ((g.2933.peg.1570 or g.2933.peg.1358 or g.2933.peg.312 or g.2933.peg.610)) | -
GALK: Galactokinase | ATP + D-Galactose => ADP + (2R,3R,4S,5R,6R)-3,4,5-trihydroxy-6-(hydroxymethyl)oxan-2-yl phosphate + proton | cytosol | - | g.2933.peg.720 | -
UGLT: UDPglucose-Hexose-1-Phosphate Uridylyltransferase | (2R,3R,4S,5R,6R)-3,4,5-trihydroxy-6-(hydroxymethyl)oxan-2-yl phosphate + UDPglucose <=> D-Glucose 1-phosphate + UDP-D-galactose(2-) | cytosol | 2.7.7.12 | - | -
GALU: UTP-Glucose-1-Phosphate Uridylyltransferase | D-Glucose 1-phosphate + proton + UTP <=> Diphosphate + UDPglucose | cytosol | - | unknown gene | -
UDPG4E: UDPglucose 4-Epimerase | UDPglucose <=> UDP-D-galactose(2-) | cytosol | 5.1.3.2 | g.2933.peg.470 | -

Genes: g.2933.peg.231, g.2933.peg.720, g.2933.peg.610, g.2933.peg.1358, g.2933.peg.1570, g.2933.peg.312, g.2933.peg.470